EMBL GEMs Bifidobacterium dentium JCM 1195 DSM 20436: Cofactor and Prosthetic Group Biosynthesis
Organism: Bifidobacterium dentium JCM 1195 DSM 20436
60 reactions and 47 genes.
The model file names no subsystems; reactions are grouped by the subsystem or pathway that their identifiers have in BiGG, VMH, KEGG or MetaCyc, so a group may be only a fragment of its pathway.

1. 4-aminobenzoate synthase (ADCL), EC 4.1.3.38
   4-amino-4-deoxychorismate => 4-Aminobenzoate + H+ + Pyruvate  (cytosol)
   Genes: mltG [WP_003840350_1] or BBDE_RS00480 [WP_012901783_1]

2. 1-deoxy-D-xylulose 5-phosphate synthase (DXPS), EC 2.2.1.7
   Glyceraldehyde 3-phosphate + H+ + Pyruvate => CO2 + 1-deoxy-D-xylulose 5-phosphate  (cytosol)
   Genes: BBDE_RS03475 [WP_003836881_1]

3. 1-deoxy-D-xylulose reductoisomerase (DXPRIi), EC 1.1.1.267
   1-deoxy-D-xylulose 5-phosphate + H+ + NADPH => 2-C-methyl-D-erythritol 4-phosphate + NADP+  (cytosol)
   Genes: dxr [WP_003839309_1]

4. 2-C-methyl-D-erythritol 4-phosphate cytidylyltransferase (MEPCT), EC 2.7.7.60
   2-C-methyl-D-erythritol 4-phosphate + CTP + H+ => 4-(cytidine 5'-diphospho)-2-C-methyl-D-erythritol + Diphosphate  (cytosol)
   Genes: WP_003837466.1 or WP_033489389.1

5. 4-(cytidine 5'-diphospho)-2-C-methyl-D-erythritol kinase (CDPMEK), EC 2.7.1.148
   4-(cytidine 5'-diphospho)-2-C-methyl-D-erythritol + ATP => 2-phospho-4-(cytidine 5'-diphospho)-2-C-methyl-D-erythritol + ADP + H+  (cytosol)
   Genes: BBDE_RS10815 [WP_003838147_1]

6. 2-C-methyl-D-erythritol 2,4-cyclodiphosphate synthase (MECDPS), EC 4.6.1.12
   2-phospho-4-(cytidine 5'-diphospho)-2-C-methyl-D-erythritol => 2-C-methyl-D-erythritol 2,4-cyclodiphosphate + CMP  (cytosol)
   Genes: ispF [WP_003840575_1]

7. 2C-methyl-D-erythritol 2,4 cyclodiphosphate dehydratase (MECDPDH2)
   2-C-methyl-D-erythritol 2,4-cyclodiphosphate + NADH => 1-hydroxy-2-methyl-2-(E)-butenyl 4-diphosphate + H2O + NAD+  (cytosol)
   Genes: ispG [WP_003839310_1]

8. 1-hydroxy-2-methyl-2-(E)-butenyl 4-diphosphate reductase (dmpp) (DMPPS), EC 1.17.1.2
   H+ + 1-hydroxy-2-methyl-2-(E)-butenyl 4-diphosphate + NADH => Dimethylallyl diphosphate + H2O + NAD+  (cytosol)
   Genes: BBDE_RS07310 [WP_003839481_1] or rpsA [WP_003840569_1]

9. Dimethylallyltranstransferase (DMATT), EC 2.5.1.1
   Dimethylallyl diphosphate + Isopentenyl diphosphate => Geranyl diphosphate + Diphosphate  (cytosol)
   Genes: BBDE_RS06850 [WP_012902271_1]

10. Geranyltranstransferase (GRTT), EC 2.5.1.10
   Geranyl diphosphate + Isopentenyl diphosphate => Farnesyl diphosphate + Diphosphate  (cytosol)
   Genes: BBDE_RS06850 [WP_012902271_1]

11. Octaprenyl pyrophosphate synthase (OCTDPS), EC 2.5.1.90
   Farnesyl diphosphate + 5 Isopentenyl diphosphate => All-trans-Octaprenyl diphosphate + 5 Diphosphate  (cytosol)
   Genes: BBDE_RS06850 [WP_012902271_1]

12. 1,4-dihydroxy-2-naphthoate octaprenyltransferase (DHNAOT)
   1,4-Dihydroxy-2-naphthoate + All-trans-Octaprenyl diphosphate => 2-Demethylmenaquinone 8 + CO2 + H+ + Diphosphate  (cytosol)
   Genes: WP_012901898.1

13. S-adenosylmethione:2-demethylmenaquinone methyltransferase (AMMQT8_2)
   2-Demethylmenaquinone 8 + S-Adenosyl-L-methionine => S-Adenosyl-L-homocysteine + H+ + Menaquinone 8  (cytosol)

14. Hydroxybenzoate octaprenyltransferase (HBZOPT), EC 2.5.1.39
   4-Hydroxybenzoate + All-trans-Octaprenyl diphosphate => 3-Octaprenyl-4-hydroxybenzoate + Diphosphate  (cytosol)

15. Octaprenyl-hydroxybenzoate decarboxylase (OPHBDC), EC 4.1.1.98
   3-Octaprenyl-4-hydroxybenzoate + H+ => 2-Octaprenylphenol + CO2  (cytosol)

16. 2-Octaprenylphenol hydroxylase (OPHHX)
   2-Octaprenylphenol + 0.5 O2 => 2-Octaprenyl-6-hydroxyphenol  (cytosol)
   Genes: BBDE_RS00940 [WP_003837800_1]

17. 1-hydroxy-2-methyl-2-(E)-butenyl 4-diphosphate reductase (ipdp) (IPDPS), EC 1.17.1.2
   H+ + 1-hydroxy-2-methyl-2-(E)-butenyl 4-diphosphate + NADH => H2O + Isopentenyl diphosphate + NAD+  (cytosol)
   Genes: BBDE_RS07310 [WP_003839481_1] or rpsA [WP_003840569_1]

18. Thiazole phosphate synthesis (THZPSN)
   ATP + L-Cysteine + 1-deoxy-D-xylulose 5-phosphate + L-Tyrosine => 4-Methyl-5-(2-phosphoethyl)-thiazole + L-Alanine + AMP + CO2 + H+ + H2O + Diphosphate + 4-Hydroxy-benzyl alcohol  (cytosol)
   Genes: BBDE_RS00695 [WP_003837888_1] or thiS [WP_012901796_1]

19. Thiamine-phosphate diphosphorylase (TMPPP), EC 2.5.1.3
   2-Methyl-4-amino-5-hydroxymethylpyrimidine diphosphate + 4-Methyl-5-(2-phosphoethyl)-thiazole + H+ => Diphosphate + Thiamin monophosphate  (cytosol)

20. Thiamine-phosphate kinase (TMPK), EC 2.7.4.16
   ATP + Thiamin monophosphate => ADP + Thiamine diphosphate  (cytosol)

21. Acidphosphatase (THMDP), EC 3.1.3.2
   2 H2O + Thiamine diphosphate => H+ + 2 Phosphate + Thiamin  (cytosol)

22. Chorismate pyruvate lyase (CHRPL), EC 4.1.3.40
   Chorismate => 4-Hydroxybenzoate + Pyruvate  (cytosol)

23. Dihydrofolate synthase (DHFS), EC 6.3.2.17
   ATP + Dihydropteroate + L-Glutamate => ADP + 7,8-Dihydrofolate + H+ + Phosphate  (cytosol)
   Genes: WP_003839465.1

24. Dihydrofolate reductase (DHFR), EC 1.5.1.3
   7,8-Dihydrofolate + H+ + NADPH <=> NADP+ + 5,6,7,8-Tetrahydrofolate  (cytosol)
   Genes: BBDE_RS02570 [WP_003837222_1]

25. Erythrose 4-phosphate dehydrogenase (E4PD), EC 1.2.1.72
   D-Erythrose 4-phosphate + H2O + NAD+ <=> 4-Phospho-D-erythronate + 2 H+ + NADH  (cytosol)

26. Erythronate 4-phosphate (4per) dehydrogenase (PERD), EC 1.1.1.290
   4-Phospho-D-erythronate + NAD+ <=> H+ + NADH + 2-Oxo-3-hydroxy-4-phosphobutanoate  (cytosol)

27. O-Phospho-4-hydroxy-L-threonine:2-oxoglutarate aminotransferase (OHPBAT), EC 2.6.1.52
   L-Glutamate + 2-Oxo-3-hydroxy-4-phosphobutanoate <=> 2-Oxoglutarate + O-Phospho-4-hydroxy-L-threonine  (cytosol)
   Genes: serC [WP_003844956_1]

28. 4-Hydroxy-L-threonine synthase (4HTHRS), EC 4.2.3.1
   H2O + O-Phospho-4-hydroxy-L-threonine => 4-Hydroxy-L-threonine + Phosphate  (cytosol)
   Genes: thrC [WP_003839937_1]

29. 4-Hydroxy-L-threonine kinase (4HTHRK), EC 2.7.1
   4-Hydroxy-L-threonine + ATP => ADP + H+ + O-Phospho-4-hydroxy-L-threonine  (cytosol)

30. FAD reductase (FADRx), EC 1.5.1.45
   FAD + H+ + NADH => FADH2 + NAD+  (cytosol)
   Genes: BBDE_RS07695 [WP_003839345_1]

31. GDP diphosphokinase (GDPDPK), EC 2.7.6.5
   ATP + GDP => AMP + H+ + Guanosine 3',5'-bis(diphosphate)  (cytosol)

32. Guanosine-3',5'-bis(diphosphate) 3'-diphosphatase (PPGPPDP), EC 3.1.7.2
   H2O + Guanosine 3',5'-bis(diphosphate) => GDP + Diphosphate  (cytosol)
   Genes: BBDE_RS06525 [WP_003839792_1]

33. GTP cyclohydrolase I (GTPCI), EC 3.5.4.16
   GTP + H2O => 2-Amino-4-hydroxy-6-(erythro-1,2,3-trihydroxypropyl)dihydropteridine triphosphate + Formate + H+  (cytosol)
   Genes: folE [WP_003837182_1]

34. Dihydroneopterin triphosphate pyrophosphatase (DNTPPA), EC 3.6.1.67
   2-Amino-4-hydroxy-6-(erythro-1,2,3-trihydroxypropyl)dihydropteridine triphosphate + H2O => Dihydroneopterin monophosphate + H+ + Diphosphate  (cytosol)
   Genes: recQ [WP_003836952_1] or BBDE_RS08260 [WP_003839129_1] or BBDE_RS07360 [WP_003839463_1] or BBDE_RS04390 [WP_003840562_1]

35. Dihydroneopterin monophosphate dephosphorylase (DNMPPA), EC 3.6.1.-
   Dihydroneopterin monophosphate + H2O => Dihydroneopterin + Phosphate  (cytosol)
   Genes: recQ [WP_003836952_1] or WP_012902591.1

36. GTP diphosphokinase (GTPDPK), EC 2.7.6.5
   ATP + GTP => AMP + Guanosine 3'-diphosphate 5'-triphosphate + H+  (cytosol)
   Genes: BBDE_RS06940 [WP_003839619_1] or BBDE_RS06780 [WP_003839668_1]

37. Guanosine 3'-diphosphate 5'-triphosphate 3'-diphosphatase (GDPTPDP), EC 3.1.7.2
   Guanosine 3'-diphosphate 5'-triphosphate + H2O => GTP + Diphosphate  (cytosol)
   Genes: BBDE_RS06525 [WP_003839792_1]

38. Hydroxyethylthiazole kinase (HETZK), EC 2.7.1.50
   4-Methyl-5-(2-hydroxyethyl)-thiazole + ATP => 4-Methyl-5-(2-phosphoethyl)-thiazole + ADP + H+  (cytosol)
   Genes: BBDE_RS07695 [WP_003839345_1]

39. Hydroxymethylpyrimidine kinase (ATP) (HMPK1), EC 2.7.1.49
   4-Amino-5-hydroxymethyl-2-methylpyrimidine + ATP => 4-Amino-2-methyl-5-phosphomethylpyrimidine + ADP + H+  (cytosol)
   Genes: thiD [WP_003839340_1] or BBDE_RS03945 [WP_012902044_1]

40. Phosphomethylpyrimidine kinase (PMPK), EC 2.7.4.7
   4-Amino-2-methyl-5-phosphomethylpyrimidine + ATP => 2-Methyl-4-amino-5-hydroxymethylpyrimidine diphosphate + ADP  (cytosol)
   Genes: thiD [WP_003839340_1] or BBDE_RS03945 [WP_012902044_1]

41. 3-methyl-2-oxobutanoate hydroxymethyltransferase (MOHMT), EC 2.1.2.11
   3-Methyl-2-oxobutanoate + H2O + 5,10-Methylenetetrahydrofolate => 2-Dehydropantoate + 5,6,7,8-Tetrahydrofolate  (cytosol)

42. 2-dehydropantoate 2-reductase (DPR), EC 1.1.1.169
   2-Dehydropantoate + H+ + NADPH => NADP+ + (R)-Pantoate  (cytosol)
   Genes: BBDE_RS03370 [WP_003836922_1] or ilvC [WP_003837949_1] or ilvC [WP_003837951_1]

43. Pantothenate synthase (PANTS), EC 6.3.2.1
   Beta-Alanine + ATP + (R)-Pantoate => AMP + H+ + (R)-Pantothenate + Diphosphate  (cytosol)

44. Pantothenate kinase (PNTK), EC 2.7.1.33
   ATP + (R)-Pantothenate => D-4'-Phosphopantothenate + ADP + H+  (cytosol)
   Genes: BBDE_RS03220 [WP_003836973_1]

45. Phosphopantothenate-cysteine ligase (PPNCL2), EC 6.3.2.5
   D-4'-Phosphopantothenate + CTP + L-Cysteine => N-((R)-4-Phosphopantothenoyl)-L-cysteine + CMP + H+ + Diphosphate  (cytosol)
   Genes: coaBC [WP_003836971_1]

46. Phosphopantothenoylcysteine decarboxylase (PPCDC), EC 4.1.1.36
   N-((R)-4-Phosphopantothenoyl)-L-cysteine + H+ => CO2 + Pantetheine 4'-phosphate  (cytosol)
   Genes: coaBC [WP_003836971_1]

47. Pantetheine-phosphate adenylyltransferase (PTPATi), EC 2.7.7.3
   ATP + H+ + Pantetheine 4'-phosphate => Dephospho-CoA + Diphosphate  (cytosol)
   Genes: coaD [WP_003837556_1]

48. Dephospho-CoA kinase (DPCOAK), EC 2.7.1.24
   ATP + Dephospho-CoA => ADP + CoA + H+  (cytosol)
   Genes: WP_003840568.1

49. NAD diphosphatase (NADDP), EC 3.6.1.9
   H2O + NAD+ => AMP + 2 H+ + NMN  (cytosol)
   Genes: ligA [WP_003839818_1] or nudC [WP_012902463_1]

50. Nicotinamide-nucleotide adenylyltransferase (NMNAT), EC 2.7.7.18
   ATP + H+ + NMN => NAD+ + Diphosphate  (cytosol)

51. NAD kinase (NADK), EC 2.7.1.23
   ATP + NAD+ => ADP + H+ + NADP+  (cytosol)
   Genes: WP_003839910.1

52. NAD synthase (nh3) (NADS1), EC 6.3.1.5
   ATP + Deamino-NAD+ + Ammonium => AMP + H+ + NAD+ + Diphosphate  (cytosol)
   Genes: BBDE_RS06710 [WP_012902257_1]

53. Nicotinamidase (NNAM), EC 3.5.1.19
   H2O + Nicotinamide => Nicotinate + Ammonium  (cytosol)
   Genes: BBDE_RS05420 [WP_003840203_1]

54. Nicotinic acid mononucleotide pyrophosphorylase (NAMNPP), EC 6.3.4.21
   ATP + H2O + Nicotinate + 5-Phospho-alpha-D-ribose 1-diphosphate => ADP + Nicotinate D-ribonucleotide + Phosphate + Diphosphate  (cytosol)
   Genes: WP_003837550.1

55. Naphthoate synthase (NPHS), EC 4.1.3.36
   O-Succinylbenzoyl-CoA => CoA + 1,4-Dihydroxy-2-naphthoate  (cytosol)

56. Riboflavin kinase (RBFK), EC 2.7.1.26
   ATP + Riboflavin => ADP + FMN + H+  (cytosol)
   Genes: ribF [WP_003837313_1]

57. FMN adenylyltransferase (FMNAT), EC 2.7.7.2
   ATP + FMN + H+ => FAD + Diphosphate  (cytosol)
   Genes: ribF [WP_003837313_1]

58. FMN reductase (FMNRx), EC 1.5.1.42
   FMN + H+ + NADH => Reduced FMN + NAD+  (cytosol)
   Genes: WP_003838013.1

59. Pyridoxine 5-phosphate phosphatase (PDXPP), EC 3.1.3.74
   H2O + Pyridoxine 5'-phosphate => Phosphate + Pyridoxine  (cytosol)
   Genes: BBDE_RS06735 [WP_003839692_1]

60. Pyridoxine kinase (PYDXNK), EC 2.7.1.35
   ATP + Pyridoxine => ADP + H+ + Pyridoxine 5'-phosphate  (cytosol)

Genes: thrC, mltG, BBDE_RS00480, BBDE_RS10815, BBDE_RS02570, WP_003839465.1, WP_012901898.1, BBDE_RS06850, BBDE_RS07310, rpsA, recQ, WP_012902591.1, BBDE_RS08260, BBDE_RS07360, BBDE_RS04390, WP_003840568.1, BBDE_RS03370, ilvC, dxr, BBDE_RS03475, BBDE_RS07695, ribF, WP_003838013.1, BBDE_RS06525, folE, BBDE_RS06940, BBDE_RS06780, thiD, BBDE_RS03945, ispG, ispF, WP_003837466.1, WP_033489389.1, ligA, nudC, WP_003839910.1, BBDE_RS06710, WP_003837550.1, BBDE_RS05420, serC, BBDE_RS00940, BBDE_RS06735, BBDE_RS03220, coaBC, coaD, BBDE_RS00695, thiS